SRR9206423.asm1 (Gibbons-Lab/2021_microbiome_course_data): Energy Production and Conversion
Organism: an organism or community that the file does not name
8 reactions and 7 genes.
The model file names no subsystems; reactions are grouped by the subsystem or pathway that their identifiers have in BiGG, VMH, KEGG or MetaCyc, so a group may be only a fragment of its pathway.

1. Acetolactate synthase, EC 2.2.1.6
   H+ + Pyruvate + Thiamine diphosphate => CO2 + Hydroxy ethyl Thiamin diphosphate  (cytosol)
   Genes: k141_27_30

2. FADH2 dehydrogenase (menaquinone 7 as acceptor)
   FADH2 + Menaquinone 7 => FAD + Menaquinol 7  (cytosol)
   Genes: k141_69_26

3. Isocitrate:NADP+ oxidoreductase (decarboxylating)
   Isocitrate + NADP+ <=> H+ + NADPH + Oxalosuccinate  (cytosol)
   Genes: k141_137_237

4. Oxalosuccinate carboxy-lyase (2-oxoglutarate-forming)
   H+ + Oxalosuccinate => 2-Oxoglutarate + CO2  (cytosol)
   Genes: k141_137_237

5. Phosphofructokinase (s7p)
   ATP + Sedoheptulose 7-phosphate => ADP + Sedoheptulose 1,7-bisphosphate + H+  (cytosol)
   Genes: k141_137_229

6. Pyruvate:menaquinone oxidoreductase
   H2O + Menaquinone 7 + Pyruvate => Acetate + CO2 + Menaquinol 7  (cytosol)
   Genes: k141_66_18

7. Acetyl-CoA synthetase
   Acetate + ATP + CoA => Acetyl-CoA + AMP + Diphosphate  (cytosol)
   Genes: k141_1_30

8. Succinate dehydrogenase dehydrogenase (menaquinone 8 as acceptor)
   FAD + 2 H+ + Menaquinone 7 + Succinate => FADH2 + Fumarate + Menaquinol 7  (cytosol)
   Genes: k141_25_95

Genes: k141_27_30, k141_1_30, k141_69_26, k141_137_237, k141_137_229, k141_66_18, k141_25_95